# Microbial metabolism in diverse environments - Cronobacter muytjensii (part 2 of 2)
KEGG pathway cmw01120
Organism: Cronobacter muytjensii (Prokaryotes > Bacteria > Enterobacteria > Cronobacter)
Derived from the reference map by orthology, which does not show that the pathway is active here.

## Further reactions
- L-Glutamyl-tRNA(Glu) <=> (S)-4-Amino-5-oxopentanoate. L-Glutamyl-tRNA(Glu) + NADPH + H+ <=> (S)-4-Amino-5-oxopentanoate + tRNA(Glu) + NADP+ (R04109, EC 1.2.1.70). Catalysed by glutamyl-tRNA reductase: hemA (AFK63_07220).
- (S)-4-Amino-5-oxopentanoate <=> 5-Aminolevulinate. 5-Aminolevulinate <=> (S)-4-Amino-5-oxopentanoate (R02272, EC 5.4.3.8). Catalysed by glutamate-1-semialdehyde 2,1-aminomutase: AFK63_14680.
- 5-Aminolevulinate <=> Porphobilinogen. 2 5-Aminolevulinate <=> Porphobilinogen + 2 H2O (R00036, EC 4.2.1.24). Catalysed by porphobilinogen synthase: AFK63_13910.
- Porphobilinogen <=> Hydroxymethylbilane. 4 Porphobilinogen + H2O <=> Hydroxymethylbilane + 4 Ammonia (R00084, EC 2.5.1.61). Catalysed by hydroxymethylbilane synthase: hemC (AFK63_17275).
- Hydroxymethylbilane <=> Uroporphyrinogen III. Hydroxymethylbilane <=> Uroporphyrinogen III + H2O (R03165, EC 4.2.1.75). Catalysed by uroporphyrinogen-III synthase: hemD (AFK63_17280).
- Uroporphyrinogen III <=> Precorrin 2. 2 S-Adenosyl-L-methionine + Uroporphyrinogen III <=> 2 S-Adenosyl-L-homocysteine + Precorrin 2 (R03194, EC 2.1.1.107). Catalysed by uroporphyrin-III C-methyltransferase / precorrin-2 dehydrogenase / sirohydrochlorin ferrochelatase: cysG (AFK63_00200), AFK63_02790; uroporphyrin-III C-methyltransferase: AFK63_17285.
- Precorrin 2 <=> Sirohydrochlorin. Precorrin 2 + NAD+ <=> Sirohydrochlorin + NADH + H+ (R03947, EC 1.3.1.76). Catalysed by uroporphyrin-III C-methyltransferase / precorrin-2 dehydrogenase / sirohydrochlorin ferrochelatase: cysG, AFK63_02790.
- Isocitrate <=> Glyoxylate. Isocitrate <=> Succinate + Glyoxylate (R00479, EC 4.1.3.1). Catalysed by isocitrate/methylisocitrate lyase: AFK63_00635.
- 3-Phospho-D-glycerate <=> 3-Phosphonooxypyruvate. 3-Phospho-D-glycerate + NAD+ <=> 3-Phosphonooxypyruvate + NADH + H+ (R01513, EC 1.1.1.95). Catalysed by D-3-phosphoglycerate dehydrogenase / 2-oxoglutarate reductase: AFK63_02265.
- Glycerone phosphate <=> Methylglyoxal. Glycerone phosphate <=> Methylglyoxal + Orthophosphate (R01016, EC 4.2.3.3). Catalysed by methylglyoxal synthase: AFK63_11400.
- D-Ribose 5-phosphate <=> 5-Phospho-alpha-D-ribose 1-diphosphate. ATP + D-Ribose 5-phosphate <=> AMP + 5-Phospho-alpha-D-ribose 1-diphosphate (R01049, EC 2.7.6.1). Catalysed by ribose-phosphate pyrophosphokinase: AFK63_00280, AFK63_07205.
- L-Serine <=> O-Acetyl-L-serine. L-Serine + Acetyl-CoA <=> O-Acetyl-L-serine + CoA (R00586, EC 2.3.1.30). Catalysed by serine O-acetyltransferase: cysE (AFK63_19040).
- Hydrogen sulfide + O-Acetyl-L-serine <=> Acetate + L-Cysteine. O-Acetyl-L-serine + Hydrogen sulfide <=> L-Cysteine + Acetate (R00897, EC 2.5.1.47). Catalysed by cysteine synthase: AFK63_04075.
- L-Serine <=> 5,10-Methylenetetrahydromethanopterin. L-Serine + 5,6,7,8-Tetrahydromethanopterin <=> 5,10-Methylenetetrahydromethanopterin + Glycine + H2O (R09099, EC 2.1.2.1). Catalysed by glycine hydroxymethyltransferase: AFK63_03470.
- 2-Phospho-D-glycerate <=> 3-Phospho-D-glycerate (R01518, EC 5.4.2.11, 5.4.2.12). Catalysed by 2,3-bisphosphoglycerate-dependent phosphoglycerate mutase: gpmA (AFK63_12415); 2,3-bisphosphoglycerate-independent phosphoglycerate mutase: AFK63_19015; 2,3-bisphosphoglycerate-dependent phosphoglycerate mutase: AFK63_15400.
- alpha-D-Glucose 6-phosphate <=> beta-D-Fructose 6-phosphate (R02740, EC 5.3.1.9). Catalysed by glucose-6-phosphate isomerase: pgi.
- 4-Hydroxybenzoate <=> Phenol. 4-Hydroxybenzoate <=> Phenol + CO2 (R01238, EC 4.1.1.61). Catalysed by vanillate/4-hydroxybenzoate decarboxylase subunit C: AFK63_02880; flavin prenyltransferase: AFK63_02875, AFK63_04485; vanillate/4-hydroxybenzoate decarboxylase subunit D: AFK63_02885.
- Formate <=> CO2. Formate + NAD+ <=> H+ + CO2 + NADH (R00519, EC 1.17.1.9). Catalysed by formate dehydrogenase major subunit: AFK63_17795, AFK63_17800; formate dehydrogenase iron-sulfur subunit: AFK63_17805; formate dehydrogenase subunit gamma: AFK63_17810.
- S-(Hydroxymethyl)glutathione <=> S-Formylglutathione. S-(Hydroxymethyl)glutathione + NAD+ <=> S-Formylglutathione + NADH + H+ (R06983, EC 1.1.1.284). Catalysed by S-(hydroxymethyl)glutathione dehydrogenase / alcohol dehydrogenase: AFK63_08320.
- S-Formylglutathione <=> Formate. S-Formylglutathione + H2O <=> Formate + Glutathione (R00527, EC 3.1.2.12). Catalysed by S-formylglutathione hydrolase: AFK63_05055.
- D-Gluconic acid <=> 6-Phospho-D-gluconate. ATP + D-Gluconic acid <=> ADP + 6-Phospho-D-gluconate (R01737, EC 2.7.1.12). Catalysed by gluconokinase: gntK (AFK63_19855).
- D-Gluconic acid <=> 2-Keto-D-gluconic acid. D-Gluconic acid + NADP+ <=> 2-Keto-D-gluconic acid + NADPH + H+ (R01739, EC 1.1.1.215). Catalysed by glyoxylate/hydroxypyruvate/2-ketogluconate reductase: AFK63_19370.
- 2-Dehydro-3-deoxy-D-gluconate <=> (4S)-4,6-Dihydroxy-2,5-dioxohexanoate. 2-Dehydro-3-deoxy-D-gluconate + NAD+ <=> (4S)-4,6-Dihydroxy-2,5-dioxohexanoate + NADH + H+ (R01542, EC 1.1.1.127). Catalysed by 2-dehydro-3-deoxy-D-gluconate 5-dehydrogenase: AFK63_02430, AFK63_10125.
- L-Aspartate 4-semialdehyde <=> (2S,4S)-4-Hydroxy-2,3,4,5-tetrahydrodipicolinate. L-Aspartate 4-semialdehyde + Pyruvate <=> (2S,4S)-4-Hydroxy-2,3,4,5-tetrahydrodipicolinate + H2O (R10147, EC 4.3.3.7). Catalysed by 4-hydroxy-tetrahydrodipicolinate synthase: AFK63_03790.
- 3-Hydroxypimeloyl-CoA <=> 3-Oxopimeloyl-CoA. 3-Hydroxypimeloyl-CoA + NAD+ <=> 3-Oxopimeloyl-CoA + NADH + H+ (R05305, EC 1.1.1.35). Catalysed by 3-hydroxyacyl-CoA dehydrogenase / enoyl-CoA hydratase / 3-hydroxybutyryl-CoA epimerase: fadJ; 3-hydroxyacyl-CoA dehydrogenase / enoyl-CoA hydratase / 3-hydroxybutyryl-CoA epimerase / enoyl-CoA isomerase: fadB.
- 3-Oxopimeloyl-CoA <=> Glutaryl-CoA. 3-Oxopimeloyl-CoA + CoA <=> Glutaryl-CoA + Acetyl-CoA (R05586, EC 2.3.1.16). Catalysed by acetyl-CoA acyltransferase: fadI, fadA.
- Xanthine <=> Urate. Xanthine + NAD+ + H2O <=> Urate + NADH + H+ (R02103, EC 1.17.1.4). Catalysed by xanthine dehydrogenase YagR molybdenum-binding subunit: AFK63_19150; xanthine dehydrogenase YagS FAD-binding subunit: AFK63_19145; xanthine dehydrogenase YagT iron-sulfur-binding subunit: AFK63_19140.
- 5-Hydroxyisourate <=> 5-Hydroxy-2-oxo-4-ureido-2,5-dihydro-1H-imidazole-5-carboxylate. 5-Hydroxyisourate + H2O <=> 5-Hydroxy-2-oxo-4-ureido-2,5-dihydro-1H-imidazole-5-carboxylate (R06601, EC 3.5.2.17). Catalysed by 5-hydroxyisourate hydrolase: AFK63_19095.
- Ammonia <=> L-Glutamine. ATP + L-Glutamate + Ammonia <=> ADP + Orthophosphate + L-Glutamine (R00253, EC 6.3.1.2). Catalysed by glutamine synthetase: glnA (AFK63_18710).
- Dimethyl sulfide <=> Dimethyl sulfoxide. Dimethyl sulfide + Menaquinone + H2O <=> Dimethyl sulfoxide + Menaquinol (R09501, EC 1.8.5.3). Catalysed by anaerobic dimethyl sulfoxide reductase subunit A: AFK63_08495; anaerobic dimethyl sulfoxide reductase subunit B: AFK63_08490.
- 3'-Phosphoadenylyl sulfate <=> Adenylyl sulfate. 3'-Phosphoadenylyl sulfate + H2O <=> Adenylyl sulfate + Orthophosphate (R00508, EC 3.1.3.7). Catalysed by 3'(2'), 5'-bisphosphate nucleotidase: AFK63_01350.
- O-Succinyl-L-homoserine + Hydrogen sulfide <=> L-Homocysteine + Succinate (R01288, EC 2.5.1.48). Catalysed by cystathionine gamma-synthase: AFK63_17600.
- Thiosulfate <=> Sulfite. Thiosulfate + Cyanide ion <=> Sulfite + Thiocyanate (R01931, EC 2.8.1.1). Catalysed by thiosulfate/3-mercaptopyruvate sulfurtransferase: sseA (AFK63_03580); thiosulfate sulfurtransferase: glpE (AFK63_19915).
- Carbamoyl phosphate <=> Ammonia + CO2. ATP + Ammonia + HCO3- <=> ADP + Carbamoyl phosphate + H2O (R00150, EC 2.7.2.2). Catalysed by carbamate kinase: AFK63_15975.
- D-Glucose 1-phosphate <=> UDP-glucose. UTP + D-Glucose 1-phosphate <=> Diphosphate + UDP-glucose (R00289, EC 2.7.7.9). Catalysed by UTP--glucose-1-phosphate uridylyltransferase: AFK63_05455, AFK63_07405.
- UDP-glucose <=> UDP-glucuronate. UDP-glucose + H2O + 2 NAD+ <=> UDP-glucuronate + 2 NADH + 2 H+ (R00286, EC 1.1.1.22). Catalysed by UDPglucose 6-dehydrogenase: AFK63_07410.
- O-Phospho-L-serine <=> L-Serine. O-Phospho-L-serine + H2O <=> L-Serine + Orthophosphate (R00582, EC 3.1.3.3). Catalysed by phosphoserine phosphatase: serB (AFK63_15490).
- (R)-Lactate <=> Pyruvate. (R)-Lactate + NAD+ <=> Pyruvate + NADH + H+ (R00704, EC 1.1.1.28). Catalysed by D-lactate dehydrogenase (quinone): AFK63_05155; D-lactate dehydrogenase: AFK63_08200.
- Ethanol <=> Acetaldehyde. Ethanol + NADP+ <=> Acetaldehyde + NADPH + H+ (R00746, EC 1.1.1.2). Catalysed by alcohol/geraniol dehydrogenase (NADP+): AFK63_15880; alcohol dehydrogenase (NADP+): AFK63_08945, AFK63_19120.
- Ethanol <=> Acetaldehyde. Ethanol + NAD+ <=> Acetaldehyde + NADH + H+ (R00754, EC 1.1.1.1). Catalysed by S-(hydroxymethyl)glutathione dehydrogenase / alcohol dehydrogenase: AFK63_08320; acetaldehyde dehydrogenase / alcohol dehydrogenase: AFK63_07430; alcohol dehydrogenase, propanol-preferring: AFK63_08175; alcohol dehydrogenase: AFK63_17745, AFK63_17845.
- D-Fructose 1-phosphate <=> Glycerone phosphate. D-Fructose 1-phosphate <=> Glycerone phosphate + D-Glyceraldehyde (R02568, EC 4.1.2.13). Catalysed by fructose-bisphosphate aldolase, class II: AFK63_02235; fructose-bisphosphate aldolase, class I: AFK63_05265.
- D-Glucose 1-phosphate <=> alpha-D-Glucose. D-Glucose 1-phosphate + H2O <=> alpha-D-Glucose + Orthophosphate (R00947, EC 3.1.3.10). Catalysed by glucose-1-phosphatase: AFK63_18760.
- alpha-D-Glucose <=> beta-D-Glucose (R01602, EC 5.1.3.3). Catalysed by aldose 1-epimerase: galM (AFK63_12410).
- beta-D-Glucose <=> beta-D-Glucose 6-phosphate. ATP + beta-D-Glucose <=> ADP + beta-D-Glucose 6-phosphate (R01600, EC 2.7.1.2). Catalysed by glucokinase: glk (AFK63_04180).
- alpha-D-Glucose <=> alpha-D-Glucose 6-phosphate. ATP + alpha-D-Glucose <=> ADP + alpha-D-Glucose 6-phosphate (R01786, EC 2.7.1.2). Catalysed by glucokinase: glk.
- D-Glucose 1-phosphate <=> alpha-D-Glucose 6-phosphate (R00959, EC 5.4.2.2). Catalysed by phosphoglucomutase: AFK63_12665.
- Butanal <=> Butanoyl-CoA. Butanal + CoA + NAD+ <=> Butanoyl-CoA + NADH + H+ (R01172, EC 1.2.1.10). Catalysed by acetaldehyde dehydrogenase / alcohol dehydrogenase: AFK63_07430.
- myo-Inositol <=> 2,4,6/3,5-Pentahydroxycyclohexanone. myo-Inositol + NAD+ <=> 2,4,6/3,5-Pentahydroxycyclohexanone + NADH + H+ (R01183, EC 1.1.1.18). Catalysed by myo-inositol 2-dehydrogenase / D-chiro-inositol 1-dehydrogenase: AFK63_14120.
- 2,4,6/3,5-Pentahydroxycyclohexanone <=> 3D-3,5/4-Trihydroxycyclohexane-1,2-dione. 2,4,6/3,5-Pentahydroxycyclohexanone <=> 3D-3,5/4-Trihydroxycyclohexane-1,2-dione + H2O (R02782, EC 4.2.1.44). Catalysed by inosose dehydratase: AFK63_14110.
- 3D-3,5/4-Trihydroxycyclohexane-1,2-dione <=> 5-Deoxy-D-glucuronate. 3D-3,5/4-Trihydroxycyclohexane-1,2-dione + H2O <=> 5-Deoxy-D-glucuronate (R08603, EC 3.7.1.22). Catalysed by 3D-(3,5/4)-trihydroxycyclohexane-1,2-dione acylhydrolase (decyclizing): AFK63_14125.
- 5-Deoxy-D-glucuronate <=> 2-Deoxy-5-keto-D-gluconic acid (R08503, EC 5.3.1.30). Catalysed by 5-deoxy-glucuronate isomerase: AFK63_14140.
- 2-Deoxy-5-keto-D-gluconic acid <=> 2-Deoxy-5-keto-D-gluconic acid 6-phosphate. 2-Deoxy-5-keto-D-gluconic acid + ATP <=> 2-Deoxy-5-keto-D-gluconic acid 6-phosphate + ADP (R05661, EC 2.7.1.92). Catalysed by 5-dehydro-2-deoxygluconokinase: AFK63_14130.
- Benzoyl phosphate <=> Benzoate. Benzoyl phosphate + H2O <=> Benzoate + Orthophosphate (R01421, EC 3.6.1.7). Catalysed by acylphosphatase: AFK63_11380.
- D-Glucuronate <=> D-Fructuronate (R01482, EC 5.3.1.12). Catalysed by glucuronate isomerase: AFK63_16095.
- Pyridoxine <=> Pyridoxal. Pyridoxine + NADP+ <=> Pyridoxal + NADPH + H+ (R01708, EC 1.1.1.65). Catalysed by pyridoxine 4-dehydrogenase: AFK63_06585, AFK63_19165.
- Pyridoxamine <=> Pyridoxal. Pyridoxamine + H2O + Oxygen <=> Pyridoxal + Ammonia + Hydrogen peroxide (R01710, EC 1.4.3.5). Catalysed by pyridoxamine 5'-phosphate oxidase: AFK63_09500.
- Pyridoxine <=> Pyridoxal. Pyridoxine + Oxygen <=> Pyridoxal + Hydrogen peroxide (R01711, EC 1.4.3.5). Catalysed by pyridoxamine 5'-phosphate oxidase: AFK63_09500.
- L-Homoserine <=> O-Phospho-L-homoserine. ATP + L-Homoserine <=> ADP + O-Phospho-L-homoserine (R01771, EC 2.7.1.39). Catalysed by homoserine kinase: AFK63_15355.
- O-Phospho-L-homoserine <=> L-Threonine. O-Phospho-L-homoserine + H2O <=> L-Threonine + Orthophosphate (R01466, EC 4.2.3.1). Catalysed by threonine synthase: AFK63_15350.
- L-Threonine <=> Glycine. L-Threonine <=> Glycine + Acetaldehyde (R00751, EC 4.1.2.48). Catalysed by threonine aldolase: AFK63_11795.
- L-Homoserine <=> L-Aspartate 4-semialdehyde. L-Homoserine + NAD+ <=> L-Aspartate 4-semialdehyde + NADH + H+ (R01773, EC 1.1.1.3). Catalysed by bifunctional aspartokinase / homoserine dehydrogenase 1: thrA; bifunctional aspartokinase / homoserine dehydrogenase 2: metL.
- L-Homoserine <=> L-Aspartate 4-semialdehyde. L-Homoserine + NADP+ <=> L-Aspartate 4-semialdehyde + NADPH + H+ (R01775, EC 1.1.1.3). Catalysed by bifunctional aspartokinase / homoserine dehydrogenase 1: thrA; bifunctional aspartokinase / homoserine dehydrogenase 2: metL.
- L-Homoserine <=> O-Succinyl-L-homoserine. Succinyl-CoA + L-Homoserine <=> CoA + O-Succinyl-L-homoserine (R01777, EC 2.3.1.46). Catalysed by homoserine O-succinyltransferase/O-acetyltransferase: AFK63_00625.
- Pectin <=> Pectate. Pectin + n H2O <=> n Methanol + Pectate (R02362, EC 3.1.1.11). Catalysed by pectinesterase: AFK63_09135, AFK63_12355.
- 4-(4-Deoxy-alpha-D-gluc-4-enuronosyl)-D-galacturonate <=> 5-Dehydro-4-deoxy-D-glucuronate. 4-(4-Deoxy-alpha-D-gluc-4-enuronosyl)-D-galacturonate <=> 2 5-Dehydro-4-deoxy-D-glucuronate (R04382, EC 4.2.2.6). Catalysed by oligogalacturonide lyase: AFK63_02420, AFK63_02435.
- L-Rhamnose <=> L-Rhamnulose (R02437, EC 5.3.1.14). Catalysed by L-rhamnose isomerase: AFK63_17715.
- L-Rhamnulose <=> L-Rhamnulose 1-phosphate. ATP + L-Rhamnulose <=> ADP + L-Rhamnulose 1-phosphate (R03014, EC 2.7.1.5). Catalysed by rhamnulokinase: AFK63_17710.
- L-Rhamnulose 1-phosphate <=> (S)-Lactaldehyde + Glycerone phosphate. L-Rhamnulose 1-phosphate <=> Glycerone phosphate + (S)-Lactaldehyde (R02263, EC 4.1.2.19). Catalysed by rhamnulose-1-phosphate aldolase: AFK63_17720.
- (S)-Lactaldehyde <=> (S)-Lactate. (S)-Lactaldehyde + NAD+ + H2O <=> (S)-Lactate + NADH + H+ (R01446, EC 1.2.1.22). Catalysed by lactaldehyde dehydrogenase / glycolaldehyde dehydrogenase: AFK63_08280.
- (S)-Lactate <=> Pyruvate. (S)-Lactate + NAD+ <=> Pyruvate + NADH + H+ (R00703, EC 1.1.1.27). Catalysed by L-lactate dehydrogenase: ldh (AFK63_08665).
- D-Mannonate <=> D-Fructuronate. D-Mannonate + NAD+ <=> D-Fructuronate + NADH + H+ (R02454, EC 1.1.1.57). Catalysed by fructuronate reductase: AFK63_08535.
- N-Succinyl-LL-2,6-diaminoheptanedioate <=> LL-2,6-Diaminoheptanedioate. N-Succinyl-LL-2,6-diaminoheptanedioate + H2O <=> Succinate + LL-2,6-Diaminoheptanedioate (R02734, EC 3.5.1.18). Catalysed by succinyl-diaminopimelate desuccinylase: AFK63_03825.
- LL-2,6-Diaminoheptanedioate <=> meso-2,6-Diaminoheptanedioate (R02735, EC 5.1.1.7). Catalysed by diaminopimelate epimerase: dapF (AFK63_17255).
- meso-2,6-Diaminoheptanedioate <=> L-Lysine. meso-2,6-Diaminoheptanedioate <=> L-Lysine + CO2 (R00451, EC 4.1.1.20). Catalysed by diaminopimelate decarboxylase: AFK63_02480.
- D-Fructose <=> D-Fructose 1-phosphate. Protein N(pi)-phospho-L-histidine + D-Fructose <=> Protein histidine + D-Fructose 1-phosphate (R03232, EC 2.7.1.202). Catalysed by fructose PTS system EIIBC or EIIC component: AFK63_05025.
- 2-Carboxy-2,5-dihydro-5-oxofuran-2-acetate <=> 2-Oxo-2,3-dihydrofuran-5-acetate. 2-Carboxy-2,5-dihydro-5-oxofuran-2-acetate <=> 2-Oxo-2,3-dihydrofuran-5-acetate + CO2 (R03470, EC 4.1.1.44). Catalysed by 4-carboxymuconolactone decarboxylase: AFK63_03480.
- Geraniol <=> Geranial. Geraniol + NADP+ <=> Geranial + NADPH + H+ (R03581, EC 1.1.1.183). Catalysed by alcohol/geraniol dehydrogenase (NADP+): AFK63_15880.
- 7-Methyl-3-oxo-6-octenoyl-CoA <=> 5-Methylhex-4-enoyl-CoA + Acetyl-CoA. 7-Methyl-3-oxo-6-octenoyl-CoA + CoA <=> 5-Methylhex-4-enoyl-CoA + Acetyl-CoA (R08091, EC 2.3.1.16). Catalysed by acetyl-CoA acyltransferase: fadI, fadA.
- (2E)-5-Methylhexa-2,4-dienoyl-CoA <=> 3-Hydroxy-5-methylhex-4-enoyl-CoA. (2E)-5-Methylhexa-2,4-dienoyl-CoA + H2O <=> 3-Hydroxy-5-methylhex-4-enoyl-CoA (R08093, EC 4.2.1.17). Catalysed by 3-hydroxyacyl-CoA dehydrogenase / enoyl-CoA hydratase / 3-hydroxybutyryl-CoA epimerase: fadJ; 3-hydroxyacyl-CoA dehydrogenase / enoyl-CoA hydratase / 3-hydroxybutyryl-CoA epimerase / enoyl-CoA isomerase: fadB.
- 3-Hydroxy-5-methylhex-4-enoyl-CoA <=> 5-Methyl-3-oxo-4-hexenoyl-CoA. 3-Hydroxy-5-methylhex-4-enoyl-CoA + NAD+ <=> 5-Methyl-3-oxo-4-hexenoyl-CoA + NADH + H+ (R08094, EC 1.1.1.35). Catalysed by 3-hydroxyacyl-CoA dehydrogenase / enoyl-CoA hydratase / 3-hydroxybutyryl-CoA epimerase: fadJ; 3-hydroxyacyl-CoA dehydrogenase / enoyl-CoA hydratase / 3-hydroxybutyryl-CoA epimerase / enoyl-CoA isomerase: fadB.
- 5-Methyl-3-oxo-4-hexenoyl-CoA <=> 3-Methylcrotonyl-CoA. 5-Methyl-3-oxo-4-hexenoyl-CoA + CoA <=> 3-Methylcrotonyl-CoA + Acetyl-CoA (R08095, EC 2.3.1.16). Catalysed by acetyl-CoA acyltransferase: fadI, fadA.
- O-Phospho-L-serine <=> 3-Phosphonooxypyruvate. O-Phospho-L-serine + 2-Oxoglutarate <=> 3-Phosphonooxypyruvate + L-Glutamate (R04173, EC 2.6.1.52). Catalysed by phosphoserine aminotransferase: AFK63_11650.
- 2,3,4,5-Tetrahydrodipicolinate <=> (2S,4S)-4-Hydroxy-2,3,4,5-tetrahydrodipicolinate. 2,3,4,5-Tetrahydrodipicolinate + NAD+ + H2O <=> (2S,4S)-4-Hydroxy-2,3,4,5-tetrahydrodipicolinate + NADH + H+ (R04198, EC 1.17.1.8). Catalysed by 4-hydroxy-tetrahydrodipicolinate reductase: AFK63_15220.
- 2,3,4,5-Tetrahydrodipicolinate <=> (2S,4S)-4-Hydroxy-2,3,4,5-tetrahydrodipicolinate. 2,3,4,5-Tetrahydrodipicolinate + NADP+ + H2O <=> (2S,4S)-4-Hydroxy-2,3,4,5-tetrahydrodipicolinate + NADPH + H+ (R04199, EC 1.17.1.8). Catalysed by 4-hydroxy-tetrahydrodipicolinate reductase: AFK63_15220.
- Protoanemonin <=> cis-Acetylacrylate. Protoanemonin + H2O <=> cis-Acetylacrylate (R05510, EC 3.1.1.45). Catalysed by carboxymethylenebutenolidase: AFK63_17155.
- 2,3,4,5-Tetrahydrodipicolinate <=> N-Succinyl-2-L-amino-6-oxoheptanedioate. Succinyl-CoA + 2,3,4,5-Tetrahydrodipicolinate + H2O <=> CoA + N-Succinyl-2-L-amino-6-oxoheptanedioate (R04365, EC 2.3.1.117). Catalysed by 2,3,4,5-tetrahydropyridine-2,6-dicarboxylate N-succinyltransferase: dapD (AFK63_14635).
- N-Succinyl-LL-2,6-diaminoheptanedioate <=> N-Succinyl-2-L-amino-6-oxoheptanedioate. N-Succinyl-LL-2,6-diaminoheptanedioate + 2-Oxoglutarate <=> N-Succinyl-2-L-amino-6-oxoheptanedioate + L-Glutamate (R04475, EC 2.6.1.17). Catalysed by acetylornithine/N-succinyldiaminopimelate aminotransferase: argD (AFK63_00240).
- cis-4-Carboxymethylenebut-2-en-4-olide <=> 2-Maleylacetate. cis-4-Carboxymethylenebut-2-en-4-olide + H2O <=> 2-Maleylacetate (R03893, EC 3.1.1.45). Catalysed by carboxymethylenebutenolidase: AFK63_17155.
- trans-3-Chloro-2-propene-1-ol <=> trans-3-Chloroallyl aldehyde. trans-3-Chloro-2-propene-1-ol + NAD+ <=> trans-3-Chloroallyl aldehyde + NADH + H+ (R05233, EC 1.1.1.1). Catalysed by S-(hydroxymethyl)glutathione dehydrogenase / alcohol dehydrogenase: AFK63_08320; acetaldehyde dehydrogenase / alcohol dehydrogenase: AFK63_07430; alcohol dehydrogenase, propanol-preferring: AFK63_08175; alcohol dehydrogenase: AFK63_17745, AFK63_17845.
- cis-3-Chloro-2-propene-1-ol <=> cis-3-Chloroallyl aldehyde. cis-3-Chloro-2-propene-1-ol + NAD+ <=> cis-3-Chloroallyl aldehyde + NADH + H+ (R05234, EC 1.1.1.1). Catalysed by S-(hydroxymethyl)glutathione dehydrogenase / alcohol dehydrogenase: AFK63_08320; acetaldehyde dehydrogenase / alcohol dehydrogenase: AFK63_07430; alcohol dehydrogenase, propanol-preferring: AFK63_08175; alcohol dehydrogenase: AFK63_17745, AFK63_17845.
- Benzoylacetyl-CoA <=> Benzoyl-CoA. Benzoylacetyl-CoA + CoA <=> Benzoyl-CoA + Acetyl-CoA (R05506, EC 2.3.1.16). Catalysed by acetyl-CoA acyltransferase: fadI, fadA.
- cis-2-Chloro-4-carboxymethylenebut-2-en-1,4-olide <=> 2-Chloromaleylacetate. cis-2-Chloro-4-carboxymethylenebut-2-en-1,4-olide + H2O <=> 2-Chloromaleylacetate (R05511, EC 3.1.1.45). Catalysed by carboxymethylenebutenolidase: AFK63_17155.
- trans-4-Carboxymethylenebut-2-en-4-olide <=> 2-Maleylacetate. trans-4-Carboxymethylenebut-2-en-4-olide + H2O <=> 2-Maleylacetate (R06838, EC 3.1.1.45). Catalysed by carboxymethylenebutenolidase: AFK63_17155.
- Urea-1-carboxylate <=> CO2. Urea-1-carboxylate + H2O <=> 2 CO2 + 2 Ammonia (R00005, EC 3.5.1.54). Catalysed by allophanate hydrolase: AFK63_08590.
- D-Mannonate <=> 2-Dehydro-3-deoxy-D-gluconate. D-Mannonate <=> 2-Dehydro-3-deoxy-D-gluconate + H2O (R05606, EC 4.2.1.8). Catalysed by mannonate dehydratase: AFK63_04990; mannonate dehydratase: AFK63_08525.
- 2,5-Dichloro-carboxymethylenebut-2-en-4-olide <=> 2,5-Dichloro-4-oxohex-2-enedioate. 2,5-Dichloro-carboxymethylenebut-2-en-4-olide + H2O <=> 2,5-Dichloro-4-oxohex-2-enedioate (R06835, EC 3.1.1.45). Catalysed by carboxymethylenebutenolidase: AFK63_17155.
- 1-Hydroxymethylnaphthalene <=> 1-Naphthaldehyde. 1-Hydroxymethylnaphthalene + NAD+ <=> 1-Naphthaldehyde + NADH + H+ (R06917, EC 1.1.1.1). Catalysed by S-(hydroxymethyl)glutathione dehydrogenase / alcohol dehydrogenase: AFK63_08320; acetaldehyde dehydrogenase / alcohol dehydrogenase: AFK63_07430; alcohol dehydrogenase, propanol-preferring: AFK63_08175; alcohol dehydrogenase: AFK63_17745, AFK63_17845.
- (2-Naphthyl)methanol <=> 2-Naphthaldehyde. (2-Naphthyl)methanol + NAD+ <=> 2-Naphthaldehyde + NADH + H+ (R06927, EC 1.1.1.1). Catalysed by S-(hydroxymethyl)glutathione dehydrogenase / alcohol dehydrogenase: AFK63_08320; acetaldehyde dehydrogenase / alcohol dehydrogenase: AFK63_07430; alcohol dehydrogenase, propanol-preferring: AFK63_08175; alcohol dehydrogenase: AFK63_17745, AFK63_17845.
- Trinitrotoluene <=> 4-Hydroxylamino-2,6-dinitrotoluene. Trinitrotoluene + 2 NADPH + 2 H+ <=> 4-Hydroxylamino-2,6-dinitrotoluene + 2 NADP+ + H2O (R08014, EC 1.-.-.-). Catalysed by nitroreductase: AFK63_11905; nitroreductase / dihydropteridine reductase: AFK63_08980; N-ethylmaleimide reductase: AFK63_09565.
- Trinitrotoluene <=> 4-Hydroxylamino-2,6-dinitrotoluene. Trinitrotoluene + 2 NADH + 2 H+ <=> 4-Hydroxylamino-2,6-dinitrotoluene + 2 NAD+ + H2O (R08017, EC 1.-.-.-). Catalysed by nitroreductase: AFK63_11905; nitroreductase / dihydropteridine reductase: AFK63_08980; N-ethylmaleimide reductase: AFK63_09565.
- Trinitrotoluene <=> 2-Hydroxylamino-4,6-dinitrotoluene. Trinitrotoluene + 2 NADH + 2 H+ <=> 2-Hydroxylamino-4,6-dinitrotoluene + 2 NAD+ + H2O (R08042, EC 1.-.-.-). Catalysed by nitroreductase: AFK63_11905; nitroreductase / dihydropteridine reductase: AFK63_08980; N-ethylmaleimide reductase: AFK63_09565.
- Nerol <=> cis-Citral. Nerol + NADP+ <=> cis-Citral + NADPH + H+ (R08083, EC 1.1.1.183). Catalysed by alcohol/geraniol dehydrogenase (NADP+): AFK63_15880.
- 5-Fluoromuconolactone <=> 2-Maleylacetate. 5-Fluoromuconolactone + H2O <=> 2-Maleylacetate + Hydrofluoric acid (R08120, EC 3.1.1.45). Catalysed by carboxymethylenebutenolidase: AFK63_17155.
- 4-Fluoromuconolactone <=> 2-Maleylacetate. 4-Fluoromuconolactone + H2O <=> 2-Maleylacetate + Hydrofluoric acid (R08121, EC 3.1.1.45). Catalysed by carboxymethylenebutenolidase: AFK63_17155.
- 2,3,5-Trichlorodienelactone <=> 2,3,5-Trichloromaleylacetate. 2,3,5-Trichlorodienelactone + H2O <=> 2,3,5-Trichloromaleylacetate (R09136, EC 3.1.1.45). Catalysed by carboxymethylenebutenolidase: AFK63_17155.
- 3-Chloro-2-methyldienelactone <=> 3-Chloro-2-methylmaleylacetate. 3-Chloro-2-methyldienelactone + H2O <=> 3-Chloro-2-methylmaleylacetate (R09220, EC 3.1.1.45). Catalysed by carboxymethylenebutenolidase: AFK63_17155.
- 2-Chloro-5-methyl-cis-dienelactone <=> 2-Chloro-5-methylmaleylacetate. 2-Chloro-5-methyl-cis-dienelactone + H2O <=> 2-Chloro-5-methylmaleylacetate (R09222, EC 3.1.1.45). Catalysed by carboxymethylenebutenolidase: AFK63_17155.
- 1D-chiro-Inositol <=> 1-Keto-D-chiro-inositol. 1D-chiro-Inositol + NAD+ <=> 1-Keto-D-chiro-inositol + NADH + H+ (R09951, EC 1.1.1.369). Catalysed by myo-inositol 2-dehydrogenase / D-chiro-inositol 1-dehydrogenase: AFK63_14120.
- 1-Keto-D-chiro-inositol <=> 2,4,6/3,5-Pentahydroxycyclohexanone (R09952, EC 5.3.99.11). Catalysed by 2-keto-myo-inositol isomerase: AFK63_14150.
- Methanesulfonic acid <=> Sulfite. Methanesulfonic acid + Reduced FMN + Oxygen <=> FMN + Sulfite + H2O + Formaldehyde (R10206, EC 1.14.14.34, 1.14.14.5). Catalysed by FMN reductase: AFK63_11490; alkanesulfonate monooxygenase: AFK63_11500.
- 3,24-Dioxocholest-4-en-26-oyl-CoA <=> 3-Oxochol-4-en-24-oyl-CoA. 3,24-Dioxocholest-4-en-26-oyl-CoA + CoA <=> 3-Oxochol-4-en-24-oyl-CoA + Propanoyl-CoA (R13467, EC 2.3.1.16). Catalysed by acetyl-CoA acyltransferase: fadI, fadA.
- 3,22-Dioxochol-4-en-24-oyl-CoA <=> 3-Oxopregnene-20-carboxyl-CoA. 3,22-Dioxochol-4-en-24-oyl-CoA + CoA <=> 3-Oxopregnene-20-carboxyl-CoA + Acetyl-CoA (R13471, EC 2.3.1.16). Catalysed by acetyl-CoA acyltransferase: fadI, fadA.
- 3-[(3aS,4S,5R,7aS)-5-Hydroxy-7a-methyl-1-oxooctahydro-1H-inden-4-yl]-3-oxopropanoyl-CoA <=> (3aS,4S,5R,7aS)-5-Hydroxy-7a-methyl-1-oxooctahydro-1H-indene-4-carboxyl-CoA + Acetyl-CoA. 3-[(3aS,4S,5R,7aS)-5-Hydroxy-7a-methyl-1-oxooctahydro-1H-inden-4-yl]-3-oxopropanoyl-CoA + CoA <=> (3aS,4S,5R,7aS)-5-Hydroxy-7a-methyl-1-oxooctahydro-1H-indene-4-carboxyl-CoA + Acetyl-CoA (R13479, EC 2.3.1.16). Catalysed by acetyl-CoA acyltransferase: fadI, fadA.
- 9-Carboxy-6-methyl-3,7-dioxononanoyl-CoA <=> 7-Carboxy-4-methyl-5-oxoheptanoyl-CoA. 9-Carboxy-6-methyl-3,7-dioxononanoyl-CoA + CoA <=> 7-Carboxy-4-methyl-5-oxoheptanoyl-CoA + Acetyl-CoA (R13483, EC 2.3.1.16). Catalysed by acetyl-CoA acyltransferase: fadI, fadA.
- Guanidine <=> Carboxyguanidine. ATP + Guanidine + HCO3- <=> ADP + Orthophosphate + Carboxyguanidine (R13626, EC 6.3.4.26). Catalysed by urea/guanidine carboxylase: AFK63_08595, AFK63_19335.
- Carboxyguanidine <=> Urea-1-carboxylate. Carboxyguanidine + H2O <=> Urea-1-carboxylate + Ammonia (R13628, EC 3.5.1.140). Catalysed by carboxyguanidine deiminase: AFK63_19345; carboxyguanidine deiminase: AFK63_19340.

## Other genes on the map
- AFK63_00995: 5-keto-4-deoxyuronate isomerase [K01815; EC 5.3.1.17]
- AFK63_03545: 2Fe-2S ferredoxin [K04755]
- AFK63_02465: cupin [K26933; EC 4.2.99.25]

## Modules complete in this genome
- Pentose phosphate pathway (Pentose phosphate cycle) (M00004)
- Pentose phosphate pathway, oxidative phase, glucose-6P => ribulose-5P (M00006)
- Pentose phosphate pathway, non-oxidative phase, fructose-6P => ribose-5P (M00007)
- Entner-Doudoroff pathway, glucose-6P => glyceraldehyde-3P + pyruvate (M00008)
- Assimilatory sulfate reduction, sulfate => H2S (M00176)
- Assimilatory nitrate reduction, nitrate => ammonia (M00531)
- Dissimilatory nitrate reduction, nitrate => ammonia (M00530)
- Galacturonate degradation, bacteria, galacturonate => pyruvate + glyceraldehyde-3P (M00631)
- Phosphate acetyltransferase-acetate kinase pathway, acetyl-CoA => acetate (M00579)
- CAM (Crassulacean acid metabolism), dark (M00168)
